Biosynthesis of secondary metabolites - Cytobacillus gottheilii (part 1 of 3)
KEGG pathway cgot01110
Organism: Cytobacillus gottheilii (Prokaryotes > Bacteria > Bacilli > Cytobacillus)
Genes are placed on KEGG's reference pathway by orthology. The organism may not use every step.
Only part of this genome's gene assignments is listed here.
Class: Pathway map

Valine/isoleucine biosynthesis, pyruvate => valine / 2-oxobutanoate => isoleucine (module M00019, complete in this genome):
1. Pyruvate <=> (S)-2-Acetolactate. (S)-2-Acetolactate + CO2 <=> 2 Pyruvate (R00226, EC 2.2.1.6). Catalysed by acetolactate synthase I/II/III large subunit: ilvB (J1899_16415); acetolactate synthase I/III small subunit: ilvN (J1899_16410).
2. (S)-2-Acetolactate <=> 3-Hydroxy-3-methyl-2-oxobutanoic acid (R05071, EC 1.1.1.86). Catalysed by ketol-acid reductoisomerase: ilvC (J1899_16405).
3. 3-Hydroxy-3-methyl-2-oxobutanoic acid <=> (R)-2,3-Dihydroxy-3-methylbutanoate. (R)-2,3-Dihydroxy-3-methylbutanoate + NADP+ <=> 3-Hydroxy-3-methyl-2-oxobutanoic acid + NADPH + H+ (R04440, EC 1.1.1.86). Catalysed by ketol-acid reductoisomerase: ilvC.
- Alternative to steps 2-3: (S)-2-Acetolactate => (R)-2,3-Dihydroxy-3-methylbutanoate. (R)-2,3-Dihydroxy-3-methylbutanoate + NADP+ <=> (S)-2-Acetolactate + NADPH + H+ (R04439, EC 1.1.1.86). Catalysed by ketol-acid reductoisomerase: ilvC.
4. (R)-2,3-Dihydroxy-3-methylbutanoate <=> 3-Methyl-2-oxobutanoic acid. (R)-2,3-Dihydroxy-3-methylbutanoate <=> 3-Methyl-2-oxobutanoic acid + H2O (R04441, EC 4.2.1.9). Catalysed by dihydroxy-acid dehydratase: ilvD (J1899_11660).
5. 3-Methyl-2-oxobutanoic acid <=> L-Valine. L-Valine + 2-Oxoglutarate <=> 3-Methyl-2-oxobutanoic acid + L-Glutamate (R01214, EC 2.6.1.42). Catalysed by branched-chain amino acid aminotransferase: J1899_12150.
6. New starting compound: 2-Oxobutanoate <=> (S)-2-Aceto-2-hydroxybutanoate. Pyruvate + 2-Oxobutanoate <=> (S)-2-Aceto-2-hydroxybutanoate + CO2 (R08648, EC 2.2.1.6). Catalysed by acetolactate synthase I/II/III large subunit: ilvB; acetolactate synthase I/III small subunit: ilvN.
7. (S)-2-Aceto-2-hydroxybutanoate <=> (R)-3-Hydroxy-3-methyl-2-oxopentanoate (R05069, EC 1.1.1.86). Catalysed by ketol-acid reductoisomerase: ilvC.
8. (R)-3-Hydroxy-3-methyl-2-oxopentanoate <=> (R)-2,3-Dihydroxy-3-methylpentanoate. (R)-2,3-Dihydroxy-3-methylpentanoate + NADP+ <=> (R)-3-Hydroxy-3-methyl-2-oxopentanoate + NADPH + H+ (R05068, EC 1.1.1.86). Catalysed by ketol-acid reductoisomerase: ilvC.
9. (R)-2,3-Dihydroxy-3-methylpentanoate <=> (S)-3-Methyl-2-oxopentanoic acid. (R)-2,3-Dihydroxy-3-methylpentanoate <=> (S)-3-Methyl-2-oxopentanoic acid + H2O (R05070, EC 4.2.1.9). Catalysed by dihydroxy-acid dehydratase: ilvD.
10. (S)-3-Methyl-2-oxopentanoic acid <=> L-Isoleucine. L-Isoleucine + 2-Oxoglutarate <=> (S)-3-Methyl-2-oxopentanoic acid + L-Glutamate (R02199, EC 2.6.1.42). Catalysed by branched-chain amino acid aminotransferase: J1899_12150.

Histidine biosynthesis, PRPP => histidine (module M00026, complete in this genome):
1. 5-Phospho-alpha-D-ribose 1-diphosphate <=> 1-(5-Phospho-D-ribosyl)-ATP. 1-(5-Phospho-D-ribosyl)-ATP + Diphosphate <=> ATP + 5-Phospho-alpha-D-ribose 1-diphosphate (R01071, EC 2.4.2.17). Catalysed by ATP phosphoribosyltransferase: J1899_19620.
2. 1-(5-Phospho-D-ribosyl)-ATP <=> Phosphoribosyl-AMP. 1-(5-Phospho-D-ribosyl)-ATP + H2O <=> Phosphoribosyl-AMP + Diphosphate (R04035, EC 3.6.1.31). Catalysed by phosphoribosyl-AMP cyclohydrolase / phosphoribosyl-ATP pyrophosphohydrolase: J1899_19590.
3. Phosphoribosyl-AMP <=> 5-(5-Phospho-D-ribosylaminoformimino)-1-(5-phosphoribosyl)-imidazole-4-carboxamide. Phosphoribosyl-AMP + H2O <=> 5-(5-Phospho-D-ribosylaminoformimino)-1-(5-phosphoribosyl)-imidazole-4-carboxamide (R04037, EC 3.5.4.19). Catalysed by phosphoribosyl-AMP cyclohydrolase / phosphoribosyl-ATP pyrophosphohydrolase: J1899_19590.
4. 5-(5-Phospho-D-ribosylaminoformimino)-1-(5-phosphoribosyl)-imidazole-4-carboxamide <=> N-(5'-Phospho-D-1'-ribulosylformimino)-5-amino-1-(5''-phospho-D-ribosyl)-4-imidazolecarboxamide (R04640, EC 5.3.1.16). Catalysed by phosphoribosylformimino-5-aminoimidazole carboxamide ribotide isomerase: hisA (J1899_19600).
5. N-(5'-Phospho-D-1'-ribulosylformimino)-5-amino-1-(5''-phospho-D-ribosyl)-4-imidazolecarboxamide <=> D-erythro-1-(Imidazol-4-yl)glycerol 3-phosphate. N-(5'-Phospho-D-1'-ribulosylformimino)-5-amino-1-(5''-phospho-D-ribosyl)-4-imidazolecarboxamide + L-Glutamine <=> D-erythro-1-(Imidazol-4-yl)glycerol 3-phosphate + 1-(5'-Phosphoribosyl)-5-amino-4-imidazolecarboxamide + L-Glutamate (R04558, EC 4.3.2.10). Catalysed by imidazole glycerol-phosphate synthase subunit HisF: hisF (J1899_19595); imidazole glycerol-phosphate synthase subunit HisH: hisH (J1899_19605).
6. D-erythro-1-(Imidazol-4-yl)glycerol 3-phosphate <=> 3-(Imidazol-4-yl)-2-oxopropyl phosphate. D-erythro-1-(Imidazol-4-yl)glycerol 3-phosphate <=> 3-(Imidazol-4-yl)-2-oxopropyl phosphate + H2O (R03457, EC 4.2.1.19). Catalysed by imidazoleglycerol-phosphate dehydratase: hisB (J1899_19610).
7. 3-(Imidazol-4-yl)-2-oxopropyl phosphate <=> L-Histidinol phosphate. L-Histidinol phosphate + 2-Oxoglutarate <=> 3-(Imidazol-4-yl)-2-oxopropyl phosphate + L-Glutamate (R03243, EC 2.6.1.9). Catalysed by histidinol-phosphate aminotransferase: J1899_14145.
8. L-Histidinol phosphate <=> L-Histidinol. L-Histidinol phosphate + H2O <=> L-Histidinol + Orthophosphate (R03013, EC 3.1.3.15). Catalysed by histidinol-phosphatase (PHP family): J1899_14365, hisJ (J1899_17000).
9. L-Histidinol <=> L-Histidinal. L-Histidinol + NAD+ <=> L-Histidinal + NADH + H+ (R03012, EC 1.1.1.23). Catalysed by histidinol dehydrogenase: hisD (J1899_19615).
10. L-Histidinal <=> L-Histidine. L-Histidinal + H2O + NAD+ <=> L-Histidine + NADH + H+ (R01163, EC 1.1.1.23). Catalysed by histidinol dehydrogenase: hisD.

Riboflavin biosynthesis, plants and bacteria, GTP => riboflavin/FMN/FAD (module M00125, complete in this genome):
1. GTP <=> 2,5-Diamino-6-(5-phospho-D-ribosylamino)pyrimidin-4(3H)-one. GTP + 4 H2O <=> Formate + 2,5-Diamino-6-(5-phospho-D-ribosylamino)pyrimidin-4(3H)-one + 2 Orthophosphate (R00425, EC 3.5.4.25). Catalysed by 3,4-dihydroxy 2-butanone 4-phosphate synthase / GTP cyclohydrolase II: J1899_17910.
2. 2,5-Diamino-6-(5-phospho-D-ribosylamino)pyrimidin-4(3H)-one <=> 5-Amino-6-(5'-phosphoribosylamino)uracil. 2,5-Diamino-6-(5-phospho-D-ribosylamino)pyrimidin-4(3H)-one + H2O <=> 5-Amino-6-(5'-phosphoribosylamino)uracil + Ammonia (R03459, EC 3.5.4.26). Catalysed by diaminohydroxyphosphoribosylaminopyrimidine deaminase / 5-amino-6-(5-phosphoribosylamino)uracil reductase: ribD (J1899_17920).
3. 5-Amino-6-(5'-phosphoribosylamino)uracil <=> 5-Amino-6-(5'-phospho-D-ribitylamino)uracil. 5-Amino-6-(5'-phospho-D-ribitylamino)uracil + NADP+ <=> 5-Amino-6-(5'-phosphoribosylamino)uracil + NADPH + H+ (R03458, EC 1.1.1.193). Catalysed by diaminohydroxyphosphoribosylaminopyrimidine deaminase / 5-amino-6-(5-phosphoribosylamino)uracil reductase: ribD.
4. 5-Amino-6-(5'-phospho-D-ribitylamino)uracil <=> 5-Amino-6-(1-D-ribitylamino)uracil. 5-Amino-6-(5'-phospho-D-ribitylamino)uracil + H2O <=> 5-Amino-6-(1-D-ribitylamino)uracil + Orthophosphate (R07280, EC 3.1.3.104). Catalysed by 5-amino-6-(5-phospho-D-ribitylamino)uracil phosphatase: J1899_07355, J1899_12710.
5. New starting compound: D-Ribulose 5-phosphate <=> L-3,4-Dihydroxybutan-2-one 4-phosphate. D-Ribulose 5-phosphate <=> L-3,4-Dihydroxybutan-2-one 4-phosphate + Formate (R07281, EC 4.1.99.12). Catalysed by 3,4-dihydroxy 2-butanone 4-phosphate synthase / GTP cyclohydrolase II: J1899_17910.
6. 5-Amino-6-(1-D-ribitylamino)uracil + L-3,4-Dihydroxybutan-2-one 4-phosphate <=> 6,7-Dimethyl-8-(D-ribityl)lumazine. 5-Amino-6-(1-D-ribitylamino)uracil + L-3,4-Dihydroxybutan-2-one 4-phosphate <=> 6,7-Dimethyl-8-(D-ribityl)lumazine + 2 H2O + Orthophosphate (R04457, EC 2.5.1.78). Catalysed by 6,7-dimethyl-8-ribityllumazine synthase: J1899_17905.
7. 6,7-Dimethyl-8-(D-ribityl)lumazine <=> Riboflavin. 2 6,7-Dimethyl-8-(D-ribityl)lumazine <=> Riboflavin + 5-Amino-6-(1-D-ribitylamino)uracil (R00066, EC 2.5.1.9). Catalysed by riboflavin synthase: ribE (J1899_17915).
8. Riboflavin <=> FMN. ATP + Riboflavin <=> ADP + FMN (R00549, EC 2.7.1.26). Catalysed by riboflavin kinase / FMN adenylyltransferase: ribF (J1899_09915).
9. FMN <=> FAD. ATP + FMN <=> Diphosphate + FAD (R00161, EC 2.7.7.2). Catalysed by riboflavin kinase / FMN adenylyltransferase: ribF.

Menaquinone biosynthesis, chorismate (+ polyprenyl-PP) => menaquinol (module M00116, complete in this genome):
1. Chorismate <=> Isochorismate (R01717, EC 5.4.4.2). Catalysed by menaquinone-specific isochorismate synthase: J1899_17660.
2. Isochorismate <=> 2-Succinyl-5-enolpyruvyl-6-hydroxy-3-cyclohexene-1-carboxylate. Isochorismate + 2-Oxoglutarate <=> 2-Succinyl-5-enolpyruvyl-6-hydroxy-3-cyclohexene-1-carboxylate + CO2 (R08165, EC 2.2.1.9). Catalysed by 2-succinyl-5-enolpyruvyl-6-hydroxy-3-cyclohexene-1-carboxylate synthase: menD (J1899_17655).
3. 2-Succinyl-5-enolpyruvyl-6-hydroxy-3-cyclohexene-1-carboxylate <=> (1R,6R)-6-Hydroxy-2-succinylcyclohexa-2,4-diene-1-carboxylate. 2-Succinyl-5-enolpyruvyl-6-hydroxy-3-cyclohexene-1-carboxylate <=> (1R,6R)-6-Hydroxy-2-succinylcyclohexa-2,4-diene-1-carboxylate + Pyruvate (R08166, EC 4.2.99.20). Catalysed by 2-succinyl-6-hydroxy-2,4-cyclohexadiene-1-carboxylate synthase: menH (J1899_17650).
4. (1R,6R)-6-Hydroxy-2-succinylcyclohexa-2,4-diene-1-carboxylate <=> 2-Succinylbenzoate. 2-Succinylbenzoate + H2O <=> (1R,6R)-6-Hydroxy-2-succinylcyclohexa-2,4-diene-1-carboxylate (R04031, EC 4.2.1.113). Catalysed by o-succinylbenzoate synthase: menC (J1899_12595).
5. 2-Succinylbenzoate <=> 2-Succinylbenzoyl-CoA. ATP + 2-Succinylbenzoate + CoA <=> AMP + Diphosphate + 2-Succinylbenzoyl-CoA (R04030, EC 6.2.1.26). Catalysed by o-succinylbenzoate---CoA ligase: J1899_17640.
6. 2-Succinylbenzoyl-CoA <=> 1,4-Dihydroxy-2-naphthoyl-CoA. 2-Succinylbenzoyl-CoA <=> 1,4-Dihydroxy-2-naphthoyl-CoA + H2O (R07263, EC 4.1.3.36). Catalysed by naphthoate synthase: menB (J1899_17645).
7. 1,4-Dihydroxy-2-naphthoyl-CoA <=> 1,4-Dihydroxy-2-naphthoate. 1,4-Dihydroxy-2-naphthoyl-CoA + H2O <=> 1,4-Dihydroxy-2-naphthoate + CoA (R07262, EC 3.1.2.28). Catalysed by 1,4-dihydroxy-2-naphthoyl-CoA hydrolase: J1899_18125.
8. 1,4-Dihydroxy-2-naphthoate + all-trans-Polyprenyl diphosphate <=> Demethylmenaquinol. all-trans-Polyprenyl diphosphate + 1,4-Dihydroxy-2-naphthoate <=> Demethylmenaquinol + Diphosphate + CO2 (R10757, EC 2.5.1.74). Catalysed by 1,4-dihydroxy-2-naphthoate polyprenyltransferase: J1899_17665.
9. Demethylmenaquinol <=> Menaquinol. Demethylmenaquinol + S-Adenosyl-L-methionine <=> Menaquinol + S-Adenosyl-L-homocysteine (R09736, EC 2.1.1.163). Catalysed by demethylmenaquinone methyltransferase / 2-methoxy-6-polyprenyl-1,4-benzoquinol methylase: J1899_14180.

C5 isoprenoid biosynthesis, non-mevalonate pathway (module M00096, complete in this genome):
1. D-Glyceraldehyde 3-phosphate + Pyruvate <=> 1-Deoxy-D-xylulose 5-phosphate. Pyruvate + D-Glyceraldehyde 3-phosphate <=> 1-Deoxy-D-xylulose 5-phosphate + CO2 (R05636, EC 2.2.1.7). Catalysed by 1-deoxy-D-xylulose-5-phosphate synthase: J1899_14840.
2. 1-Deoxy-D-xylulose 5-phosphate <=> 2-C-Methyl-D-erythritol 4-phosphate. 2-C-Methyl-D-erythritol 4-phosphate + NADP+ <=> 1-Deoxy-D-xylulose 5-phosphate + NADPH + H+ (R05688, EC 1.1.1.267). Catalysed by 1-deoxy-D-xylulose-5-phosphate reductoisomerase: J1899_09840.
3. 2-C-Methyl-D-erythritol 4-phosphate <=> 4-(Cytidine 5'-diphospho)-2-C-methyl-D-erythritol. 2-C-Methyl-D-erythritol 4-phosphate + CTP <=> 4-(Cytidine 5'-diphospho)-2-C-methyl-D-erythritol + Diphosphate (R05633, EC 2.7.7.60). Catalysed by 2-C-methyl-D-erythritol 4-phosphate cytidylyltransferase: J1899_00595.
4. 4-(Cytidine 5'-diphospho)-2-C-methyl-D-erythritol <=> 2-Phospho-4-(cytidine 5'-diphospho)-2-C-methyl-D-erythritol. 4-(Cytidine 5'-diphospho)-2-C-methyl-D-erythritol + ATP <=> 2-Phospho-4-(cytidine 5'-diphospho)-2-C-methyl-D-erythritol + ADP (R05634, EC 2.7.1.148). Catalysed by 4-diphosphocytidyl-2-C-methyl-D-erythritol kinase: J1899_00285.
5. 2-Phospho-4-(cytidine 5'-diphospho)-2-C-methyl-D-erythritol <=> 2-C-Methyl-D-erythritol 2,4-cyclodiphosphate. 2-Phospho-4-(cytidine 5'-diphospho)-2-C-methyl-D-erythritol <=> 2-C-Methyl-D-erythritol 2,4-cyclodiphosphate + CMP (R05637, EC 4.6.1.12). Catalysed by 2-C-methyl-D-erythritol 2,4-cyclodiphosphate synthase: J1899_00600.
6. 2-C-Methyl-D-erythritol 2,4-cyclodiphosphate <=> 1-Hydroxy-2-methyl-2-butenyl 4-diphosphate. 2-C-Methyl-D-erythritol 2,4-cyclodiphosphate + 2 Reduced ferredoxin <=> 1-Hydroxy-2-methyl-2-butenyl 4-diphosphate + H2O + 2 Oxidized ferredoxin (R08689, EC 1.17.7.1). Catalysed by (E)-4-hydroxy-3-methylbut-2-enyl-diphosphate synthase: ispG (J1899_15230). Alternatively: 1-Hydroxy-2-methyl-2-butenyl 4-diphosphate + H2O + Oxidized flavodoxin <=> 2-C-Methyl-D-erythritol 2,4-cyclodiphosphate + Reduced flavodoxin (R10859, EC 1.17.7.3). Catalysed by (E)-4-hydroxy-3-methylbut-2-enyl-diphosphate synthase: ispG.
7. 1-Hydroxy-2-methyl-2-butenyl 4-diphosphate <=> Isopentenyl diphosphate. 1-Hydroxy-2-methyl-2-butenyl 4-diphosphate + 2 Reduced ferredoxin + 2 H+ <=> Isopentenyl diphosphate + 2 Oxidized ferredoxin + H2O (R05884, EC 1.17.7.4). Catalysed by 4-hydroxy-3-methylbut-2-en-1-yl diphosphate reductase: J1899_15280.
8. Isopentenyl diphosphate <=> Dimethylallyl diphosphate (R01123, EC 5.3.3.2). Catalysed by isopentenyl-diphosphate Delta-isomerase: J1899_14250.

Lysine biosynthesis, DAP aminotransferase pathway, aspartate => lysine (module M00527, complete in this genome):
1. L-Aspartate <=> 4-Phospho-L-aspartate. ATP + L-Aspartate <=> ADP + 4-Phospho-L-aspartate (R00480, EC 2.7.2.4). Catalysed by aspartate kinase: J1899_03510, dapG (J1899_09960), J1899_16515.
2. 4-Phospho-L-aspartate <=> L-Aspartate 4-semialdehyde. L-Aspartate 4-semialdehyde + Orthophosphate + NADP+ <=> 4-Phospho-L-aspartate + NADPH + H+ (R02291, EC 1.2.1.11). Catalysed by aspartate-semialdehyde dehydrogenase: asd (J1899_09955).
3. L-Aspartate 4-semialdehyde <=> (2S,4S)-4-Hydroxy-2,3,4,5-tetrahydrodipicolinate. L-Aspartate 4-semialdehyde + Pyruvate <=> (2S,4S)-4-Hydroxy-2,3,4,5-tetrahydrodipicolinate + H2O (R10147, EC 4.3.3.7). Catalysed by 4-hydroxy-tetrahydrodipicolinate synthase: dapA (J1899_02255), dapA (J1899_09965), dapA (J1899_11815).
4. (2S,4S)-4-Hydroxy-2,3,4,5-tetrahydrodipicolinate <=> 2,3,4,5-Tetrahydrodipicolinate. 2,3,4,5-Tetrahydrodipicolinate + NAD+ + H2O <=> (2S,4S)-4-Hydroxy-2,3,4,5-tetrahydrodipicolinate + NADH + H+ (R04198, EC 1.17.1.8). Catalysed by 4-hydroxy-tetrahydrodipicolinate reductase: J1899_14065. Alternatively: 2,3,4,5-Tetrahydrodipicolinate + NADP+ + H2O <=> (2S,4S)-4-Hydroxy-2,3,4,5-tetrahydrodipicolinate + NADPH + H+ (R04199, EC 1.17.1.8). Catalysed by 4-hydroxy-tetrahydrodipicolinate reductase: J1899_14065.
5. 2,3,4,5-Tetrahydrodipicolinate <=> LL-2,6-Diaminoheptanedioate. LL-2,6-Diaminoheptanedioate + 2-Oxoglutarate <=> 2,3,4,5-Tetrahydrodipicolinate + L-Glutamate + H2O (R07613, EC 2.6.1.83). Catalysed by LL-diaminopimelate aminotransferase: J1899_13660.
6. LL-2,6-Diaminoheptanedioate <=> meso-2,6-Diaminoheptanedioate (R02735, EC 5.1.1.7). Catalysed by diaminopimelate epimerase: J1899_13265.
7. meso-2,6-Diaminoheptanedioate <=> L-Lysine. meso-2,6-Diaminoheptanedioate <=> L-Lysine + CO2 (R00451, EC 4.1.1.20). Catalysed by diaminopimelate decarboxylase: lysA (J1899_14460).

Siroheme biosynthesis, glutamyl-tRNA => siroheme (module M00846, complete in this genome):
1. L-Glutamyl-tRNA(Glu) <=> (S)-4-Amino-5-oxopentanoate. L-Glutamyl-tRNA(Glu) + NADPH + H+ <=> (S)-4-Amino-5-oxopentanoate + tRNA(Glu) + NADP+ (R04109, EC 1.2.1.70). Catalysed by glutamyl-tRNA reductase: J1899_16325.
2. (S)-4-Amino-5-oxopentanoate <=> 5-Aminolevulinate. 5-Aminolevulinate <=> (S)-4-Amino-5-oxopentanoate (R02272, EC 5.4.3.8). Catalysed by glutamate-1-semialdehyde 2,1-aminomutase: J1899_04910, hemL (J1899_16300).
3. 5-Aminolevulinate <=> Porphobilinogen. 2 5-Aminolevulinate <=> Porphobilinogen + 2 H2O (R00036, EC 4.2.1.24). Catalysed by porphobilinogen synthase: hemB (J1899_16305).
4. Porphobilinogen <=> Hydroxymethylbilane. 4 Porphobilinogen + H2O <=> Hydroxymethylbilane + 4 Ammonia (R00084, EC 2.5.1.61). Catalysed by hydroxymethylbilane synthase: hemC (J1899_16315).
5. Hydroxymethylbilane <=> Uroporphyrinogen III. Hydroxymethylbilane <=> Uroporphyrinogen III + H2O (R03165, EC 4.2.1.75). Catalysed by uroporphyrinogen-III synthase: J1899_16310; uroporphyrinogen III methyltransferase / synthase: cobA (J1899_04400).
6. Uroporphyrinogen III <=> Precorrin 2. 2 S-Adenosyl-L-methionine + Uroporphyrinogen III <=> 2 S-Adenosyl-L-homocysteine + Precorrin 2 (R03194, EC 2.1.1.107). Catalysed by uroporphyrinogen III methyltransferase / synthase: cobA.
7. Precorrin 2 <=> Sirohydrochlorin. Precorrin 2 + NAD+ <=> Sirohydrochlorin + NADH + H+ (R03947, EC 1.3.1.76). Catalysed by precorrin-2 dehydrogenase: J1899_04410.
8. Sirohydrochlorin <=> Siroheme. Siroheme + 2 H+ <=> Fe2+ + Sirohydrochlorin (R02864, EC 4.99.1.4). Catalysed by sirohydrochlorin ferrochelatase: J1899_04405.

Shikimate pathway, phosphoenolpyruvate + erythrose-4P => chorismate (module M00022, complete in this genome):
1. Phosphoenolpyruvate + D-Erythrose 4-phosphate <=> 2-Dehydro-3-deoxy-D-arabino-heptonate 7-phosphate. Phosphoenolpyruvate + D-Erythrose 4-phosphate + H2O <=> 2-Dehydro-3-deoxy-D-arabino-heptonate 7-phosphate + Orthophosphate (R01826, EC 2.5.1.54). Catalysed by 3-deoxy-7-phosphoheptulonate synthase / chorismate mutase: J1899_17130.
2. 2-Dehydro-3-deoxy-D-arabino-heptonate 7-phosphate <=> 3-Dehydroquinate. 2-Dehydro-3-deoxy-D-arabino-heptonate 7-phosphate <=> 3-Dehydroquinate + Orthophosphate (R03083, EC 4.2.3.4). Catalysed by 3-dehydroquinate synthase: J1899_14155.
3. 3-Dehydroquinate <=> 3-Dehydroshikimate. 3-Dehydroquinate <=> 3-Dehydroshikimate + H2O (R03084, EC 4.2.1.10). Catalysed by 3-dehydroquinate dehydratase II: aroQ (J1899_14935).
4. 3-Dehydroshikimate <=> Shikimate. Shikimate + NADP+ <=> 3-Dehydroshikimate + NADPH + H+ (R02413, EC 1.1.1.25). Catalysed by shikimate dehydrogenase: aroE (J1899_15550).
5. Shikimate <=> Shikimate 3-phosphate. ATP + Shikimate <=> ADP + Shikimate 3-phosphate (R02412, EC 2.7.1.71). Catalysed by shikimate kinase: J1899_12135.
6. Shikimate 3-phosphate <=> 5-O-(1-Carboxyvinyl)-3-phosphoshikimate. Phosphoenolpyruvate + Shikimate 3-phosphate <=> Orthophosphate + 5-O-(1-Carboxyvinyl)-3-phosphoshikimate (R03460, EC 2.5.1.19). Catalysed by 3-phosphoshikimate 1-carboxyvinyltransferase: aroA (J1899_14135).
7. 5-O-(1-Carboxyvinyl)-3-phosphoshikimate <=> Chorismate. 5-O-(1-Carboxyvinyl)-3-phosphoshikimate <=> Chorismate + Orthophosphate (R01714, EC 4.2.3.5). Catalysed by chorismate synthase: aroC (J1899_14160).

Tryptophan biosynthesis, chorismate => tryptophan (module M00023, complete in this genome):
1. Chorismate <=> Anthranilate. Chorismate + Ammonia <=> Anthranilate + Pyruvate + H2O (R00985, EC 4.1.3.27). Catalysed by anthranilate synthase component I: trpE (J1899_13115); anthranilate synthase component II: J1899_13110. Alternatively: Chorismate + L-Glutamine <=> Anthranilate + Pyruvate + L-Glutamate (R00986, EC 4.1.3.27). Catalysed by anthranilate synthase component I: trpE; anthranilate synthase component II: J1899_13110.
2. Anthranilate <=> N-(5-Phospho-D-ribosyl)anthranilate. N-(5-Phospho-D-ribosyl)anthranilate + Diphosphate <=> Anthranilate + 5-Phospho-alpha-D-ribose 1-diphosphate (R01073, EC 2.4.2.18). Catalysed by anthranilate phosphoribosyltransferase: trpD (J1899_13105).
3. N-(5-Phospho-D-ribosyl)anthranilate <=> 1-(2-Carboxyphenylamino)-1-deoxy-D-ribulose 5-phosphate (R03509, EC 5.3.1.24). Catalysed by phosphoribosylanthranilate isomerase: J1899_13095.
4. 1-(2-Carboxyphenylamino)-1-deoxy-D-ribulose 5-phosphate <=> Indoleglycerol phosphate. 1-(2-Carboxyphenylamino)-1-deoxy-D-ribulose 5-phosphate <=> Indoleglycerol phosphate + CO2 + H2O (R03508, EC 4.1.1.48). Catalysed by indole-3-glycerol phosphate synthase: trpC (J1899_13100).
5. Indoleglycerol phosphate <=> L-Tryptophan. L-Serine + Indoleglycerol phosphate <=> L-Tryptophan + D-Glyceraldehyde 3-phosphate + H2O (R02722, EC 4.2.1.20). Catalysed by tryptophan synthase alpha chain: J1899_13085; tryptophan synthase beta chain: trpB (J1899_13090).

Threonine biosynthesis, aspartate => homoserine => threonine (module M00018, complete in this genome):
1. L-Aspartate <=> 4-Phospho-L-aspartate. Reaction R00480 (J1899_03510, dapG, J1899_16515), as in step 1 of module M00527.
2. 4-Phospho-L-aspartate <=> L-Aspartate 4-semialdehyde. Reaction R02291 (asd), as in step 2 of module M00527.
3. L-Aspartate 4-semialdehyde <=> L-Homoserine. L-Homoserine + NAD+ <=> L-Aspartate 4-semialdehyde + NADH + H+ (R01773, EC 1.1.1.3). Catalysed by homoserine dehydrogenase: J1899_18730. Alternatively: L-Homoserine + NADP+ <=> L-Aspartate 4-semialdehyde + NADPH + H+ (R01775, EC 1.1.1.3). Catalysed by homoserine dehydrogenase: J1899_18730.
4. L-Homoserine <=> O-Phospho-L-homoserine. ATP + L-Homoserine <=> ADP + O-Phospho-L-homoserine (R01771, EC 2.7.1.39). Catalysed by homoserine kinase: J1899_18720.
5. O-Phospho-L-homoserine <=> L-Threonine. O-Phospho-L-homoserine + H2O <=> L-Threonine + Orthophosphate (R01466, EC 4.2.3.1). Catalysed by threonine synthase: J1899_18725.

Pantothenate biosynthesis, valine/L-aspartate => pantothenate (module M00119, complete in this genome):
1. L-Valine <=> 3-Methyl-2-oxobutanoic acid. Reaction R01214 (J1899_12150), as in step 5 of module M00019.
2. 3-Methyl-2-oxobutanoic acid <=> 2-Dehydropantoate. 5,10-Methylenetetrahydrofolate + 3-Methyl-2-oxobutanoic acid + H2O <=> Tetrahydrofolate + 2-Dehydropantoate (R01226, EC 2.1.2.11). Catalysed by 3-methyl-2-oxobutanoate hydroxymethyltransferase: panB (J1899_14035).
3. 2-Dehydropantoate <=> (R)-Pantoate. (R)-Pantoate + NADP+ <=> 2-Dehydropantoate + NADPH + H+ (R02472, EC 1.1.1.169). Catalysed by 2-dehydropantoate 2-reductase: J1899_03885, J1899_09110.
4. New starting compound: L-Aspartate <=> beta-Alanine. L-Aspartate <=> beta-Alanine + CO2 (R00489, EC 4.1.1.11). Catalysed by aspartate 1-decarboxylase: panD (J1899_14025).
5. (R)-Pantoate + beta-Alanine <=> Pantothenate. ATP + (R)-Pantoate + beta-Alanine <=> AMP + Diphosphate + Pantothenate (R02473, EC 6.3.2.1). Catalysed by pantoate--beta-alanine ligase: J1899_14030.

Leucine biosynthesis, 2-oxoisovalerate => 2-oxoisocaproate (module M00432, complete in this genome):
1. 3-Methyl-2-oxobutanoic acid + Acetyl-CoA <=> alpha-Isopropylmalate. alpha-Isopropylmalate + CoA <=> Acetyl-CoA + 3-Methyl-2-oxobutanoic acid + H2O (R01213, EC 2.3.3.13). Catalysed by 2-isopropylmalate synthase: J1899_16400.
2. alpha-Isopropylmalate <=> (2R,3S)-3-Isopropylmalate. alpha-Isopropylmalate <=> 2-Isopropylmaleate + H2O (R03968, EC 4.2.1.33). Catalysed by 3-isopropylmalate/(R)-2-methylmalate dehydratase large subunit: leuC (J1899_16390); 3-isopropylmalate/(R)-2-methylmalate dehydratase small subunit: leuD (J1899_16385). Then: (2R,3S)-3-Isopropylmalate <=> 2-Isopropylmaleate + H2O (R04001, EC 4.2.1.33). Catalysed by 3-isopropylmalate/(R)-2-methylmalate dehydratase large subunit: leuC; 3-isopropylmalate/(R)-2-methylmalate dehydratase small subunit: leuD.
3. (2R,3S)-3-Isopropylmalate => 4-Methyl-2-oxopentanoate. (2R,3S)-3-Isopropylmalate + NAD+ <=> (2S)-2-Isopropyl-3-oxosuccinate + NADH + H+ (R04426, EC 1.1.1.85). Catalysed by 3-isopropylmalate dehydrogenase: leuB (J1899_16395). Then: 4-Methyl-2-oxopentanoate + CO2 <=> (2S)-2-Isopropyl-3-oxosuccinate (R01652). Non-enzymatic.

C10-C20 isoprenoid biosynthesis, bacteria (module M00364, complete in this genome):
1. Dimethylallyl diphosphate + Isopentenyl diphosphate <=> Geranyl diphosphate. Dimethylallyl diphosphate + Isopentenyl diphosphate <=> Diphosphate + Geranyl diphosphate (R01658, EC 2.5.1.1). Catalysed by geranylgeranyl diphosphate synthase, type II: J1899_14845.
2. Geranyl diphosphate + Isopentenyl diphosphate <=> trans,trans-Farnesyl diphosphate. Geranyl diphosphate + Isopentenyl diphosphate <=> Diphosphate + trans,trans-Farnesyl diphosphate (R02003, EC 2.5.1.10). Catalysed by geranylgeranyl diphosphate synthase, type II: J1899_14845.
3. trans,trans-Farnesyl diphosphate + Isopentenyl diphosphate <=> Geranylgeranyl diphosphate. trans,trans-Farnesyl diphosphate + Isopentenyl diphosphate <=> Diphosphate + Geranylgeranyl diphosphate (R02061, EC 2.5.1.29). Catalysed by geranylgeranyl diphosphate synthase, type II: J1899_14845.

Cysteine biosynthesis, serine => cysteine (module M00021, complete in this genome):
1. L-Serine <=> O-Acetyl-L-serine. L-Serine + Acetyl-CoA <=> O-Acetyl-L-serine + CoA (R00586, EC 2.3.1.30). Catalysed by serine O-acetyltransferase: cysE (J1899_00610).
2. O-Acetyl-L-serine + Hydrogen sulfide <=> L-Cysteine. O-Acetyl-L-serine + Hydrogen sulfide <=> L-Cysteine + Acetate (R00897, EC 2.5.1.47). Catalysed by cysteine synthase: cysK (J1899_00430).

Heme biosynthesis, plants and bacteria, glutamate => heme (module M00121, partly present):
1. L-Glutamate <=> L-Glutamyl-tRNA(Glu). Reaction R05578.
2. L-Glutamyl-tRNA(Glu) <=> (S)-4-Amino-5-oxopentanoate. Reaction R04109 (J1899_16325), as in step 1 of module M00846.
3. (S)-4-Amino-5-oxopentanoate <=> 5-Aminolevulinate. Reaction R02272 (J1899_04910, hemL), as in step 2 of module M00846.
4. 5-Aminolevulinate <=> Porphobilinogen. Reaction R00036 (hemB), as in step 3 of module M00846.
5. Porphobilinogen <=> Hydroxymethylbilane. Reaction R00084 (hemC), as in step 4 of module M00846.
